stearate biosynthesis IV in an organism or community that the file does not name
Subsystem of GCA_029023865.1 (dienerlab/2026_strain_course), a genome-scale metabolic model of an organism or community that the file does not name. It holds 100 reactions and 12 genes.

1. Butanoate:CoA ligase (AMP-forming), EC 6.2.1.2, 6.2.1.3
   ATP + CoA + Butyrate -> PPi + H+ + AMP + Butyryl-CoA  (cytosol)

2. Palmitate:CoA ligase (AMP-forming), EC 6.2.1.2, 6.2.1.3
   ATP + CoA + Palmitate -> PPi + H+ + AMP + Palmitoyl-CoA  (cytosol)

3. FACOAL140(ISO), EC 6.2.1.2, 6.2.1.3
   ATP + CoA + fa1 -> PPi + AMP + fa1coa  (cytosol)

4. FACOAL150(anteiso), EC 6.2.1.2, 6.2.1.3
   ATP + CoA + fa4 -> PPi + AMP + fa4coa  (cytosol)

5. FACOAL150(ISO), EC 6.2.1.2, 6.2.1.3
   ATP + CoA + fa3 -> PPi + AMP + fa3coa  (cytosol)

6. FACOAL160(ISO), EC 6.2.1.2, 6.2.1.3
   ATP + CoA + fa6 -> PPi + AMP + fa6coa  (cytosol)

7. FACOAL170(anteiso), EC 6.2.1.2, 6.2.1.3
   ATP + CoA + fa12 -> PPi + AMP + fa12coa  (cytosol)

8. FACOAL170(ISO), EC 6.2.1.2, 6.2.1.3
   ATP + CoA + fa11 -> PPi + AMP + fa11coa  (cytosol)

9. (3R)-3-Hydroxybutanoyl-[acyl-carrier-protein] hydro-lyase, EC 4.2.1.59
   (R)-3-Hydroxybutanoyl-[acyl-carrier protein] -> H2O + But-2-enoyl-[acyl-carrier protein]  (cytosol)
   Genes: CP118969_1_1750 or CP118969_1_1948

10. 3-hydroxyacyl-[acyl-carrier-protein] dehydratase (n-C4:0), EC 4.2.1.59
   (R)-3-Hydroxyacyl-[acyl-carrier protein] <-> H2O + But-2-enoyl-[acyl-carrier protein]  (cytosol)
   Genes: CP118969_1_1750 or CP118969_1_1948

11. (3R)-3-Hydroxybutanoyl-[acyl-carrier-protein] hydro-lyase, EC 2.3.1.85, 2.3.1.86
   D-3-Hydroxyhexanoyl-[acp] <-> H2O + (2E)-Hexenoyl-[acp]  (cytosol)
   Genes: CP118969_1_1143 or CP118969_1_1276 or CP118969_1_1733 or CP118969_1_1750 or CP118969_1_1753 or CP118969_1_1948

12. (3R)-3-Hydroxypalmitoyl-[acyl-carrier-protein] hydro-lyase, EC 2.3.1.85, 2.3.1.86
   R-3-hydroxypalmitoyl-acyl-carrierprotein- <-> H2O + (2E)-Hexadecenoyl-[acp]  (cytosol)
   Genes: CP118969_1_1143 or CP118969_1_1276 or CP118969_1_1733 or CP118969_1_1750 or CP118969_1_1753 or CP118969_1_1948

13. (3R)-3-Hydroxybutanoyl-[acyl-carrier-protein] hydro-lyase, EC 2.3.1.85, 2.3.1.86
   (R)-3-Hydroxyoctanoyl-[acyl-carrier protein] -> H2O + (2E)-Octenoyl-[acp]  (cytosol)
   Genes: CP118969_1_1143 or CP118969_1_1276 or CP118969_1_1733 or CP118969_1_1750 or CP118969_1_1753 or CP118969_1_1948

14. (3R)-3-Hydroxypalmitoyl-[acyl-carrier-protein] hydro-lyase, EC 2.3.1.85, 2.3.1.86
   HMA <-> H2O + (2E)-Tetradecenoyl-[acp]  (cytosol)
   Genes: CP118969_1_1143 or CP118969_1_1276 or CP118969_1_1733 or CP118969_1_1750 or CP118969_1_1753 or CP118969_1_1948

15. (3R)-3-Hydroxypalmitoyl-[acyl-carrier-protein]:NADP+ oxidoreductase, EC 2.3.1.85, 2.3.1.86
   NADP + R-3-hydroxypalmitoyl-acyl-carrierprotein- <-> H+ + NADPH + 3-oxohexadecanoyl-acp  (cytosol)
   Genes: CP118969_1_1143 or CP118969_1_1276 or CP118969_1_1753

16. (3R)-3-Hydroxyhexanoyl-[acyl-carrier-protein]:NADP+ oxidoreductase, EC 2.3.1.85, 2.3.1.86
   NADP + D-3-Hydroxyhexanoyl-[acp] <-> H+ + NADPH + 3-Oxohexanoyl-[acp]  (cytosol)
   Genes: CP118969_1_1143 or CP118969_1_1276 or CP118969_1_1753

17. (3R)-3-Hydroxybutanoyl-[acyl-carrier protein]:NADP+ oxidoreductase, EC 2.3.1.85, 2.3.1.86
   NADP + (R)-3-Hydroxybutanoyl-[acyl-carrier protein] <-> H+ + NADPH + Acetoacetyl-ACP  (cytosol)
   Genes: CP118969_1_1143 or CP118969_1_1276 or CP118969_1_1753

18. (3R)-3-Hydroxydodecanoyl-[acyl-carrier-protein]:NADP+ oxidoreductase, EC 2.3.1.85, 2.3.1.86
   NADP + D-3-Hydroxydodecanoyl-[acp] <-> H+ + NADPH + 3-oxododecanoyl-acp  (cytosol)
   Genes: CP118969_1_1143 or CP118969_1_1276 or CP118969_1_1753

19. (3R)-3-Hydroxyoctanoyl-[acyl-carrier-protein]:NADP+ oxidoreductase, EC 2.3.1.85, 2.3.1.86
   NADP + (R)-3-Hydroxyoctanoyl-[acyl-carrier protein] <-> H+ + NADPH + 3-oxooctanoyl-acp  (cytosol)
   Genes: CP118969_1_1143 or CP118969_1_1276 or CP118969_1_1753

20. (3R)-3-Hydroxytetradecanoyl-[acyl-carrier-protein]:NADP+ oxidoreductase, EC 2.3.1.85, 2.3.1.86
   NADP + HMA <-> H+ + NADPH + 3-oxotetradecanoyl-acp  (cytosol)
   Genes: CP118969_1_1143 or CP118969_1_1276 or CP118969_1_1753

21. Octanoyl-[acyl-carrier protein]:malonyl-[acyl-carrier-protein] C-acyltransferase (decarboxylating), EC 2.3.1.180
   H+ + Octanoyl-ACP + Malonyl-acyl-carrierprotein- -> CO2 + 3-oxodecanoyl-acp + ACP  (cytosol)
   Genes: CP118969_1_1143 or CP118969_1_1276 or CP118969_1_1733 or CP118969_1_1752 or CP118969_1_1753 or CP118969_1_1756

22. (3R)-3-Hydroxydecanoyl-[acyl-carrier-protein]:NADP+ oxidoreductase, EC 2.3.1.85, 2.3.1.86
   H+ + NADPH + 3-oxodecanoyl-acp -> NADP + (R)-3-Hydroxydecanoyl-[acyl-carrier protein]  (cytosol)
   Genes: CP118969_1_1143 or CP118969_1_1276 or CP118969_1_1753

23. (3R)-3-Hydroxybutanoyl-[acyl-carrier-protein] hydro-lyase, EC 2.3.1.85, 2.3.1.86
   (R)-3-Hydroxydecanoyl-[acyl-carrier protein] <-> H2O + (2E)-Decenoyl-[acp]  (cytosol)
   Genes: CP118969_1_1143 or CP118969_1_1276 or CP118969_1_1733 or CP118969_1_1750 or CP118969_1_1753 or CP118969_1_1948

24. Tetradecanoyl-[acyl-carrier protein]:malonyl-[acyl-carrier-protein] C-acyltransferase (decarboxylating), EC 2.3.1.180
   H+ + Myristoyl-ACP + Malonyl-acyl-carrierprotein- -> CO2 + 3-oxohexadecanoyl-acp + ACP  (cytosol)
   Genes: CP118969_1_1143 or CP118969_1_1276 or CP118969_1_1733 or CP118969_1_1752 or CP118969_1_1753 or CP118969_1_1756

25. dodecanoyl-[acyl-carrier-protein]:malonyl-[acyl-carrier-protein] C-acyltransferase (decarboxylating), EC 2.3.1.180
   H+ + Dodecanoyl-ACP + Malonyl-acyl-carrierprotein- -> CO2 + 3-oxotetradecanoyl-acp + ACP  (cytosol)
   Genes: CP118969_1_1143 or CP118969_1_1276 or CP118969_1_1733 or CP118969_1_1752 or CP118969_1_1753 or CP118969_1_1756

26. butyryl-[acyl-carrier protein]:malonyl-[acyl-carrier-protein] C-acyltransferase (decarboxylating), EC 2.3.1.180
   H+ + Butyryl-ACP + Malonyl-acyl-carrierprotein- -> CO2 + 3-Oxohexanoyl-[acp] + ACP  (cytosol)
   Genes: CP118969_1_1143 or CP118969_1_1276 or CP118969_1_1733 or CP118969_1_1752 or CP118969_1_1753 or CP118969_1_1756

27. Acyl-[acyl-carrier-protein]:malonyl-[acyl-carrier-protein] C-acyltransferase (decarboxylating), EC 2.3.1.180
   H+ + Malonyl-acyl-carrierprotein- + Acetyl-ACP -> CO2 + Acetoacetyl-ACP + ACP  (cytosol)
   Genes: CP118969_1_1143 or CP118969_1_1276 or CP118969_1_1733 or CP118969_1_1752 or CP118969_1_1753 or CP118969_1_1756

28. Decanoyl-[acyl-carrier protein]:malonyl-[acyl-carrier-protein] C-acyltransferase (decarboxylating), EC 2.3.1.180
   H+ + Decanoyl-ACP + Malonyl-acyl-carrierprotein- -> CO2 + 3-oxododecanoyl-acp + ACP  (cytosol)
   Genes: CP118969_1_1143 or CP118969_1_1276 or CP118969_1_1733 or CP118969_1_1752 or CP118969_1_1753 or CP118969_1_1756

29. hexanoyl-[acyl-carrier protein]:malonyl-[acyl-carrier-protein] C-acyltransferase (decarboxylating), EC 2.3.1.180
   H+ + Hexanoyl-ACP + Malonyl-acyl-carrierprotein- -> CO2 + 3-oxooctanoyl-acp + ACP  (cytosol)
   Genes: CP118969_1_1143 or CP118969_1_1276 or CP118969_1_1733 or CP118969_1_1752 or CP118969_1_1753 or CP118969_1_1756

30. 4-methyl-3-oxo-hexanoyl-ACP:NADP+ oxidoreductase, EC 1.1.1.100
   H+ + NADPH + 4-methyl-3-oxo-hexanoyl-ACP <-> NADP + 4-methyl-3-hydroxy-hexanoyl-ACP  (cytosol)

31. 6-methyl-3-oxo-octanoyl-ACP:NADP+ oxidoreductase, EC 1.1.1.100
   H+ + NADPH + 6-methyl-3-oxo-octanoyl-ACP <-> NADP + 6-methyl-3-hydroxy-octanoyl-ACP  (cytosol)

32. 8-methyl-3-oxo-decanoyl-ACP:NADP+ oxidoreductase, EC 1.1.1.100
   H+ + NADPH + 8-methyl-3-oxo-decanoyl-ACP <-> NADP + 8-methyl-3-hydroxy-decanoyl-ACP  (cytosol)

33. 10-methyl-3-oxo-dodecanoyl-ACP:NADP+ oxidoreductase, EC 1.1.1.100
   H+ + NADPH + 10-methyl-3-oxo-dodecanoyl-ACP <-> NADP + 10-methyl-3-hydroxy-dodecanoyl-ACP  (cytosol)

34. 12-methyl-3-oxo-tetra-decanoyl-ACP:NADP+ oxidoreductase, EC 1.1.1.100
   H+ + NADPH + 12-methyl-3-oxo-tetra-decanoyl-ACP <-> NADP + 12-methyl-3-hydroxy-tetra-decanoyl-ACP  (cytosol)

35. 14-methyl-3-oxo-hexa-decanoyl-ACP:NADP+ oxidoreductase, EC 1.1.1.100
   H+ + NADPH + 14-methyl-3-oxo-hexa-decanoyl-ACP <-> NADP + 14-methyl-3-hydroxy-hexa-decanoyl-ACP  (cytosol)

36. 5-methyl-3-oxo-hexanoyl-ACP:NADP+ oxidoreductase, EC 1.1.1.100
   H+ + NADPH + 5-methyl-3-oxo-hexanoyl-ACP <-> NADP + 5-methyl-3-hydroxy-hexanoyl-ACP  (cytosol)

37. 7-methyl-3-oxo-octanoyl-ACP:NADP+ oxidoreductase, EC 1.1.1.100
   H+ + NADPH + 7-methyl-3-oxo-octanoyl-ACP <-> NADP + 7-methyl-3-hydroxy-octanoyl-ACP  (cytosol)

38. 9-methyl-3-oxo-decanoyl-ACP:NADP+ oxidoreductase, EC 1.1.1.100
   H+ + NADPH + 9-methyl-3-oxo-decanoyl-ACP <-> NADP + 9-methyl-3-hydroxy-decanoyl-ACP  (cytosol)

39. 11-methyl-3-oxo-dodecanoyl-ACP:NADP+ oxidoreductase, EC 1.1.1.100
   H+ + NADPH + 11-methyl-3-oxo-dodecanoyl-ACP <-> NADP + 11-methyl-3-hydroxy-dodecanoyl-ACP  (cytosol)

40. 13-methyl-3-oxo-tetra-decanoyl-ACP:NADP+ oxidoreductase, EC 1.1.1.100
   H+ + NADPH + 13-methyl-3-oxo-tetra-decanoyl-ACP <-> NADP + 13-methyl-3-hydroxy-tetra-decanoyl-ACP  (cytosol)

41. 15-methyl-3-oxo-hexa-decanoyl-ACP:NADP+ oxidoreductase, EC 1.1.1.100
   H+ + NADPH + 15-methyl-3-oxo-hexa-decanoyl-ACP <-> NADP + 15-methyl-3-hydroxy-hexa-decanoyl-ACP  (cytosol)

42. 4-methyl-3-oxo-pentanoyl-ACP:NADP+ oxidoreductase, EC 1.1.1.100
   H+ + NADPH + 4-methyl-3-oxo-pentanoyl-ACP <-> NADP + 4-methyl-3-hydroxy-pentanoyl-ACP  (cytosol)

43. 6-methyl-3-oxo-heptanoyl-ACP:NADP+ oxidoreductase, EC 1.1.1.100
   H+ + NADPH + 6-methyl-3-oxo-heptanoyl-ACP <-> NADP + 6-methyl-3-hydroxy-heptanoyl-ACP  (cytosol)

44. 8-methyl-3-oxo-nonanoyl-ACP:NADP+ oxidoreductase, EC 1.1.1.100
   H+ + NADPH + 8-methyl-3-oxo-nonanoyl-ACP <-> NADP + 8-methyl-3-hydroxy-nonanoyl-ACP  (cytosol)

45. 10-methyl-3-oxo-undecanoyl-ACP:NADP+ oxidoreductase, EC 1.1.1.100
   H+ + NADPH + 10-methyl-3-oxo-undecanoyl-ACP <-> NADP + 10-methyl-3-hydroxy-undecanoyl-ACP  (cytosol)

46. 12-methyl-3-oxo-tridecanoyl-ACP:NADP+ oxidoreductase, EC 1.1.1.100
   H+ + NADPH + 12-methyl-3-oxo-tridecanoyl-ACP <-> NADP + 12-methyl-3-hydroxy-tridecanoyl-ACP  (cytosol)

47. 14-methyl-3-oxo-pentadecanoyl-ACP:NADP+ oxidoreductase, EC 1.1.1.100
   H+ + NADPH + 14-methyl-3-oxo-pentadecanoyl-ACP <-> NADP + 14-methyl-3-hydroxy-pentadecanoyl-ACP  (cytosol)

48. 3-Hydroxyoctodecanoyl-ACP:NADP+ oxidoreductase, EC 1.1.1.100
   H+ + NADPH + 3-Oxooctodecanoyl-ACP <-> NADP + 3-Hydroxyoctodecanoyl-ACP  (cytosol)

49. Dodecanoyl-[acyl-carrier-protein] hydrolase, EC 3.1.2.21
   H2O + Dodecanoyl-ACP -> H+ + ACP + ddca  (cytosol)
   Genes: CP118969_1_105 or CP118969_1_1143 or CP118969_1_1677 or CP118969_1_1701 or CP118969_1_2240

50. acyl-coenzyme A ligase, EC 6.2.1.2, 6.2.1.3
   ATP + CoA + ddca -> PPi + H+ + AMP + Lauroyl-CoA  (cytosol)

51. (3R)-3-Hydroxypalmitoyl-[acyl-carrier protein] hydro-lyase, EC 4.2.1.59
   R-3-hydroxypalmitoyl-acyl-carrierprotein- <-> H2O + 2-Hexadecenoyl-[acyl-carrier protein]  (cytosol)
   Genes: CP118969_1_1750 or CP118969_1_1948

52. 3-oxoacyl-[acyl-carrier-protein] synthase (n-C12:1), EC 2.3.1.179, 2.3.1.41
   H+ + Malonyl-acyl-carrierprotein- + cis-dec-3-enoyl-[acyl-carrier protein] -> CO2 + ACP + 3-oxo-cis-dodec-5-enoyl-[acyl-carrier protein]  (cytosol)
   Genes: CP118969_1_1752

53. 3-oxoacyl-[acyl-carrier-protein] reductase (n-C12:1), EC 1.1.1.100
   H+ + NADPH + 3-oxo-cis-dodec-5-enoyl-[acyl-carrier protein] <-> NADP + (R)-3-hydroxy-cis-dodec-5-enoyl-[acyl-carrier protein]  (cytosol)

54. 3-hydroxyacyl-[acyl-carrier-protein] dehydratase (n-C12:1), EC 4.2.1.59
   (R)-3-hydroxy-cis-dodec-5-enoyl-[acyl-carrier protein] -> H2O + trans-3-cis-5-dodecenoyl-[acyl-carrier protein]  (cytosol)
   Genes: CP118969_1_1750 or CP118969_1_1948

55. 3-oxoacyl-[acyl-carrier-protein] synthase (n-C14:1), EC 2.3.1.179, 2.3.1.41
   H+ + Malonyl-acyl-carrierprotein- + cis-dodec-5-enoyl-[acyl-carrier protein] -> CO2 + ACP + 3-oxo-cis-myristol-7-eoyl-[acyl-carrier protein]  (cytosol)
   Genes: CP118969_1_1752

56. 3-oxoacyl-[acyl-carrier-protein] reductase (n-C14:1), EC 1.1.1.100
   H+ + NADPH + 3-oxo-cis-myristol-7-eoyl-[acyl-carrier protein] <-> NADP + (R)-3-hydroxy-cis-myristol-7-eoyl-[acyl-carrier protein]  (cytosol)

57. 3-hydroxyacyl-[acyl-carrier-protein] dehydratase (n-C14:1), EC 4.2.1.59
   (R)-3-hydroxy-cis-myristol-7-eoyl-[acyl-carrier protein] -> H2O + trans-3-cis-7-myristoleoyl-[acyl-carrier protein]  (cytosol)
   Genes: CP118969_1_1750 or CP118969_1_1948

58. 3-oxoacyl-[acyl-carrier-protein] synthase (n-C16:1), EC 2.3.1.179, 2.3.1.41
   H+ + Malonyl-acyl-carrierprotein- + Tetradecenoyl-ACP -> CO2 + ACP + 3-oxo-cis-palm-9-eoyl-[acyl-carrier protein]  (cytosol)
   Genes: CP118969_1_1752

59. 3-oxoacyl-[acyl-carrier-protein] reductase (n-C16:1), EC 1.1.1.100
   H+ + NADPH + 3-oxo-cis-palm-9-eoyl-[acyl-carrier protein] <-> NADP + (R)-3-hydroxy-cis-palm-9-eoyl-[acyl-carrier protein]  (cytosol)

60. 3-hydroxyacyl-[acyl-carrier-protein] dehydratase (n-C16:1), EC 4.2.1.59
   (R)-3-hydroxy-cis-palm-9-eoyl-[acyl-carrier protein] -> H2O + trans-3-cis-9-palmitoleoyl-[acyl-carrier protein]  (cytosol)
   Genes: CP118969_1_1750 or CP118969_1_1948

61. 3-oxoacyl-[acyl-carrier-protein] synthase (n-C18:0), EC 2.3.1.179, 2.3.1.41
   H+ + Malonyl-acyl-carrierprotein- + Palmitoyl-ACP -> CO2 + ACP + 3-Oxooctadecanoyl-[acyl-carrier protein]  (cytosol)
   Genes: CP118969_1_1752

62. 3-oxoacyl-[acyl-carrier-protein] reductase (n-C18:0), EC 1.1.1.100
   H+ + NADPH + 3-Oxooctadecanoyl-[acyl-carrier protein] <-> NADP + R-3-Hydroxyoctadecanoyl-acyl-carrierprotein-  (cytosol)

63. 3-hydroxyacyl-[acyl-carrier-protein] dehydratase (n-C18:0), EC 4.2.1.59
   R-3-Hydroxyoctadecanoyl-acyl-carrierprotein- -> H2O + trans-octadec-2-enoyl-[acyl-carrier protein]  (cytosol)
   Genes: CP118969_1_1750 or CP118969_1_1948

64. 3-oxoacyl-[acyl-carrier-protein] synthase (n-C18:1), EC 2.3.1.179, 2.3.1.41
   H+ + Malonyl-acyl-carrierprotein- + Hexadecenoyl-ACP -> CO2 + ACP + 3-oxo-cis-vacc-11-enoyl-[acyl-carrier protein]  (cytosol)
   Genes: CP118969_1_1752

65. 3-oxoacyl-[acyl-carrier-protein] reductase (n-C18:1), EC 1.1.1.100
   H+ + NADPH + 3-oxo-cis-vacc-11-enoyl-[acyl-carrier protein] <-> NADP + (R)-3-hydroxy-cis-vacc-11-enoyl-[acyl-carrier protein]  (cytosol)

66. 3-hydroxyacyl-[acyl-carrier-protein] dehydratase (n-C18:1), EC 4.2.1.59
   (R)-3-hydroxy-cis-vacc-11-enoyl-[acyl-carrier protein] -> H2O + trans-3-cis-11-vacceoyl-[acyl-carrier protein]  (cytosol)
   Genes: CP118969_1_1750 or CP118969_1_1948

67. fatty-acyl-ACP hydrolase, EC 3.1.2.14
   H2O + Decanoyl-ACP -> H+ + ACP + Decanoate  (cytosol)

68. fatty-acid--CoA ligase (decanoate), peroxisomal, EC 6.2.1.2, 6.2.1.3
   ATP + CoA + Decanoate -> PPi + H+ + AMP + Decanoyl-CoA  (cytosol)

69. fatty-acyl-ACP hydrolase, EC 3.1.2.14
   H2O + Myristoyl-ACP -> H+ + ACP + Myristic acid  (cytosol)

70. acyl-coenzyme A ligase, EC 6.2.1.2, 6.2.1.3
   ATP + CoA + Myristic acid -> PPi + H+ + AMP + Myristoyl-CoA  (cytosol)

71. fatty-acyl-ACP hydrolase, EC 3.1.2.14
   H2O + Octanoyl-ACP -> H+ + ACP + octanoate  (cytosol)

72. octanoyl-CoA ligase, EC 6.2.1.2, 6.2.1.3
   ATP + CoA + octanoate -> PPi + H+ + AMP + Octanoyl-CoA  (cytosol)

73. fatty-acid-CoA ligase (decanoate transport via vectoral Co-A coupling), EC 6.2.1.2, 6.2.1.3
   ATP [cytosol] + CoA [cytosol] + H+ [extracellular space] + Decanoate [extracellular space] -> PPi [cytosol] + 2 H+ [cytosol] + AMP [cytosol] + Decanoyl-CoA [cytosol]

74. fatty-acid-CoA ligase (dodecanoate transport via vectoral Co-A coupling), EC 6.2.1.2, 6.2.1.3
   ATP [cytosol] + CoA [cytosol] + H+ [extracellular space] + ddca [extracellular space] -> PPi [cytosol] + 2 H+ [cytosol] + AMP [cytosol] + Lauroyl-CoA [cytosol]

75. fatty-acid-CoA ligase (tetradecanoate transport via vectoral Co-A coupling), EC 6.2.1.2, 6.2.1.3
   ATP [cytosol] + CoA [cytosol] + H+ [extracellular space] + Myristic acid [extracellular space] -> PPi [cytosol] + 2 H+ [cytosol] + AMP [cytosol] + Myristoyl-CoA [cytosol]

76. fatty-acid-CoA ligase (tetradecenoate transport via vectoral Co-A coupling), EC 6.2.1.2, 6.2.1.3
   ATP [cytosol] + CoA [cytosol] + H+ [extracellular space] + tetradecenoate [extracellular space] -> PPi [cytosol] + H+ [cytosol] + AMP [cytosol] + Tetradecenoyl-CoA [cytosol]

77. fatty-acid-CoA ligase (hexadecanoate transport via vectoral Co-A coupling), EC 6.2.1.2, 6.2.1.3
   ATP [cytosol] + CoA [cytosol] + H+ [extracellular space] + Palmitate [extracellular space] -> PPi [cytosol] + 2 H+ [cytosol] + AMP [cytosol] + Palmitoyl-CoA [cytosol]

78. fatty-acid-CoA ligase (hexadecenoate transport via vectoral Co-A coupling), EC 6.2.1.2, 6.2.1.3
   ATP [cytosol] + CoA [cytosol] + H+ [extracellular space] + hexadecenoate [extracellular space] -> PPi [cytosol] + H+ [cytosol] + AMP [cytosol] + Hexadecenoyl-CoA [cytosol]

79. fatty-acid-CoA ligase (octadecanoate transport via vectoral Co-A coupling), EC 6.2.1.2, 6.2.1.3
   ATP [cytosol] + CoA [cytosol] + H+ [extracellular space] + ocdca [extracellular space] -> PPi [cytosol] + 2 H+ [cytosol] + AMP [cytosol] + strcoa [cytosol]

80. fatty-acid-CoA ligase (octadecenoate transport via vectoral Co-A coupling), EC 6.2.1.2, 6.2.1.3
   ATP [cytosol] + CoA [cytosol] + H+ [extracellular space] + octadecenoate [extracellular space] -> PPi [cytosol] + H+ [cytosol] + AMP [cytosol] + Octadecenoyl-CoA [cytosol]

81. fatty-acid-CoA ligase (hexanoate transport via vectoral Co-A coupling), EC 6.2.1.2, 6.2.1.3
   ATP [cytosol] + CoA [cytosol] + H+ [extracellular space] + Hexanoate [extracellular space] -> PPi [cytosol] + 2 H+ [cytosol] + AMP [cytosol] + Hexanoyl-CoA [cytosol]

82. fatty-acid-CoA ligase (octanoate transport via vectoral Co-A coupling), EC 6.2.1.2, 6.2.1.3
   ATP [cytosol] + CoA [cytosol] + H+ [extracellular space] + octanoate [extracellular space] -> PPi [cytosol] + 2 H+ [cytosol] + AMP [cytosol] + Octanoyl-CoA [cytosol]

83. fatty-acid--CoA ligase (octadecynoate), EC 6.2.1.2, 6.2.1.3
   ATP + CoA + octadecynoate -> PPi + AMP + Octadecynoyl-CoA  (cytosol)

84. fatty-acyl-ACP hydrolase, EC 3.1.2.14
   H2O + Octadecanoyl-ACP -> H+ + ACP + ocdca  (cytosol)

85. acyl-coenzyme A ligase, EC 6.2.1.2, 6.2.1.3
   ATP + CoA + ocdca -> PPi + H+ + AMP + strcoa  (cytosol)

86. fatty-acid--CoA ligase (Iso-C16:1), EC 6.2.1.2, 6.2.1.3
   ATP + CoA + Fatty acid (Iso-C16:1) <-> PPi + H+ + AMP + Iso-C16:1 CoA  (cytosol)

87. fatty-acid--CoA ligase (anteiso-C17:1), EC 6.2.1.2, 6.2.1.3
   ATP + CoA + Fatty acid (Anteiso-C17:1) <-> PPi + H+ + AMP + Anteiso-C17:1 CoA  (cytosol)

88. fatty-acid--CoA ligase (Iso-C17:1), EC 6.2.1.2, 6.2.1.3
   ATP + CoA + Fatty acid (Iso-C17:1) <-> PPi + H+ + AMP + Iso-C17:1 CoA  (cytosol)

89. fatty-acid--CoA ligase (Iso-C14:0), EC 6.2.1.2, 6.2.1.3
   ATP + CoA + fa1 -> PPi + AMP + Iso-C14:0 CoA  (cytosol)

90. fatty-acid--CoA ligase (anteiso-C15:0), EC 6.2.1.2, 6.2.1.3
   ATP + CoA + fa4 -> PPi + AMP + Anteiso-C15:0 CoA  (cytosol)

91. fatty-acid--CoA ligase (Iso-C15:0), EC 6.2.1.2, 6.2.1.3
   ATP + CoA + fa3 -> PPi + AMP + Iso-C15:0 CoA  (cytosol)

92. fatty-acid--CoA ligase (Iso-C16:0), EC 6.2.1.2, 6.2.1.3
   ATP + CoA + fa6 -> PPi + AMP + Iso-C16:0 CoA  (cytosol)

93. fatty-acid--CoA ligase (Iso-C17:0), EC 6.2.1.2, 6.2.1.3
   ATP + CoA + fa11 -> PPi + AMP + Iso-C17:0 CoA  (cytosol)

94. acyl coa transferase (c18:1(c9)), EC 6.2.1.2, 6.2.1.3
   ATP + CoA + Oleate -> PPi + H+ + AMP + cis-octadec-9-enoyl-coa  (cytosol)

95. b-ketoacyl synthetase (Iso-C14:0), EC 2.3.1.179, 2.3.1.41
   12 H+ + 8 NADPH + 4 Malonyl-acyl-carrierprotein- + Iso-C6:0 ACP -> 4 H2O + 4 CO2 + 8 NADP + 4 ACP + Iso-C14:0 ACP  (cytosol)
   Genes: CP118969_1_1752

96. b-ketoacyl synthetase (Iso-C15:0), EC 2.3.1.179, 2.3.1.41
   12 H+ + 8 NADPH + 4 Malonyl-acyl-carrierprotein- + Iso-C7:0 ACP -> 4 H2O + 4 CO2 + 8 NADP + 4 ACP + iso-C15:0 ACP  (cytosol)
   Genes: CP118969_1_1752

97. b-ketoacyl synthetase (C15:0), EC 2.3.1.179, 2.3.1.41
   15 H+ + 10 NADPH + 5 Malonyl-acyl-carrierprotein- + Fatty Acid (n-C5:0 ACP) -> 5 H2O + 5 CO2 + 10 NADP + 5 ACP + pentadecanoyl-ACP (n-C15:0ACP)  (cytosol)
   Genes: CP118969_1_1752

98. b-ketoacyl synthetase (Iso-C16:0), EC 2.3.1.179, 2.3.1.41
   15 H+ + 10 NADPH + 5 Malonyl-acyl-carrierprotein- + Iso-C6:0 ACP -> 5 H2O + 5 CO2 + 10 NADP + 5 ACP + Iso-C16:0 ACP  (cytosol)
   Genes: CP118969_1_1752

99. b-ketoacyl synthetase (C17:0), EC 2.3.1.179, 2.3.1.41
   18 H+ + 12 NADPH + 6 Malonyl-acyl-carrierprotein- + Fatty Acid (n-C5:0 ACP) -> 6 H2O + 6 CO2 + 12 NADP + 6 ACP + heptadecanoyl-ACP (n-C17:0ACP)  (cytosol)
   Genes: CP118969_1_1752

100. RXN-9548, EC 3.1.2.14
   H2O + Stearoyl-[acyl-carrier protein] -> H+ + ACP + ocdca  (cytosol)